A KEGG organism pathway
Organism: Sphingopyxis sp. PAMC25046 (Prokaryotes > Bacteria > Alphaproteobacteria > Sphingopyxis)
Derived from the reference map by orthology, which does not show that the pathway is active here.
Only part of this genome's gene assignments is listed here.

Reactions:
  UDP-N-acetyl-alpha-D-glucosamine => UDP-N-acetyl-3-(1-carboxyvinyl)-D-glucosamine. Phosphoenolpyruvate + UDP-N-acetyl-alpha-D-glucosamine <=> UDP-N-acetyl-3-(1-carboxyvinyl)-D-glucosamine + Orthophosphate (R00660, EC 2.5.1.7). Catalysed by UDP-N-acetylglucosamine 1-carboxyvinyltransferase: murA (E5675_14555).
  UDP-N-acetyl-3-(1-carboxyvinyl)-D-glucosamine => UDP-N-acetylmuramate. UDP-N-acetylmuramate + NAD+ <=> UDP-N-acetyl-3-(1-carboxyvinyl)-D-glucosamine + NADH + H+ (R03191, EC 1.3.1.98). Catalysed by UDP-N-acetylmuramate dehydrogenase: murB (E5675_06585).
  UDP-N-acetylmuramate => UDP-N-acetylmuramoyl-L-alanine. ATP + UDP-N-acetylmuramate + L-Alanine <=> ADP + Orthophosphate + UDP-N-acetylmuramoyl-L-alanine (R03193, EC 6.3.2.8). Catalysed by UDP-N-acetylmuramate--alanine ligase: E5675_06485, E5675_06580.
  UDP-N-acetylmuramoyl-L-alanine => UDP-N-acetylmuramoyl-L-alanyl-D-glutamate. ATP + UDP-N-acetylmuramoyl-L-alanine + D-Glutamate <=> ADP + Orthophosphate + UDP-N-acetylmuramoyl-L-alanyl-D-glutamate (R02783, EC 6.3.2.9). Catalysed by UDP-N-acetylmuramoylalanine--D-glutamate ligase: murD (E5675_06565).
  UDP-N-acetylmuramoyl-L-alanyl-gamma-D-glutamyl-L-lysine + D-Alanyl-D-alanine => UDPMurNAc(oyl-L-Ala-D-gamma-Glu-L-Lys-D-Ala-D-Ala). ATP + UDP-N-acetylmuramoyl-L-alanyl-gamma-D-glutamyl-L-lysine + D-Alanyl-D-alanine <=> ADP + Orthophosphate + UDPMurNAc(oyl-L-Ala-D-gamma-Glu-L-Lys-D-Ala-D-Ala) (R04573, EC 6.3.2.10). Catalysed by UDP-N-acetylmuramoyl-tripeptide--D-alanyl-D-alanine ligase: E5675_06555.
  UDPMurNAc(oyl-L-Ala-D-gamma-Glu-L-Lys-D-Ala-D-Ala) + di-trans,poly-cis-Undecaprenyl phosphate => MurAc(oyl-L-Ala-D-gamma-Glu-L-Lys-D-Ala-D-Ala)-diphospho-undecaprenol. UDPMurNAc(oyl-L-Ala-D-gamma-Glu-L-Lys-D-Ala-D-Ala) + di-trans,poly-cis-Undecaprenyl phosphate <=> UMP + MurAc(oyl-L-Ala-D-gamma-Glu-L-Lys-D-Ala-D-Ala)-diphospho-undecaprenol (R05629, EC 2.7.8.13). Catalysed by phospho-N-acetylmuramoyl-pentapeptide-transferase: E5675_06560.
  MurAc(oyl-L-Ala-D-gamma-Glu-L-Lys-D-Ala-D-Ala)-diphospho-undecaprenol => Undecaprenyl-diphospho-N-acetylmuramoyl-(N-acetylglucosamine)-L-alanyl-gamma-D-glutamyl-L-lysyl-D-alanyl-D-alanine. MurAc(oyl-L-Ala-D-gamma-Glu-L-Lys-D-Ala-D-Ala)-diphospho-undecaprenol + UDP-N-acetyl-alpha-D-glucosamine <=> Undecaprenyl-diphospho-N-acetylmuramoyl-(N-acetylglucosamine)-L-alanyl-gamma-D-glutamyl-L-lysyl-D-alanyl-D-alanine + UDP (R05662, EC 2.4.1.227). Catalysed by UDP-N-acetylglucosamine--N-acetylmuramyl-(pentapeptide) pyrophosphoryl-undecaprenol N-acetylglucosamine transferase: murG (E5675_06575).
  UDP-N-acetylmuramoyl-L-alanyl-D-glutamate => UDP-N-acetylmuramoyl-L-alanyl-gamma-D-glutamyl-meso-2,6-diaminopimelate. ATP + UDP-N-acetylmuramoyl-L-alanyl-D-glutamate + meso-2,6-Diaminoheptanedioate <=> ADP + Orthophosphate + UDP-N-acetylmuramoyl-L-alanyl-gamma-D-glutamyl-meso-2,6-diaminopimelate (R02788, EC 6.3.2.13). Catalysed by UDP-N-acetylmuramoyl-L-alanyl-D-glutamate--2,6-diaminopimelate ligase: E5675_06550.
  UDP-N-acetylmuramoyl-L-alanyl-gamma-D-glutamyl-meso-2,6-diaminopimelate + D-Alanyl-D-alanine => UDP-N-acetylmuramoyl-L-alanyl-D-glutamyl-6-carboxy-L-lysyl-D-alanyl-D-alanine. ATP + UDP-N-acetylmuramoyl-L-alanyl-gamma-D-glutamyl-meso-2,6-diaminopimelate + D-Alanyl-D-alanine <=> ADP + Orthophosphate + UDP-N-acetylmuramoyl-L-alanyl-D-glutamyl-6-carboxy-L-lysyl-D-alanyl-D-alanine (R04617, EC 6.3.2.10). Catalysed by UDP-N-acetylmuramoyl-tripeptide--D-alanyl-D-alanine ligase: E5675_06555.
  UDP-N-acetylmuramoyl-L-alanyl-D-glutamyl-6-carboxy-L-lysyl-D-alanyl-D-alanine + di-trans,poly-cis-Undecaprenyl phosphate => Undecaprenyl-diphospho-N-acetylmuramoyl-L-alanyl-D-glutamyl-meso-2,6-diaminopimeloyl-D-alanyl-D-alanine. UDP-N-acetylmuramoyl-L-alanyl-D-glutamyl-6-carboxy-L-lysyl-D-alanyl-D-alanine + di-trans,poly-cis-Undecaprenyl phosphate <=> UMP + Undecaprenyl-diphospho-N-acetylmuramoyl-L-alanyl-D-glutamyl-meso-2,6-diaminopimeloyl-D-alanyl-D-alanine (R05630, EC 2.7.8.13). Catalysed by phospho-N-acetylmuramoyl-pentapeptide-transferase: E5675_06560.
  Undecaprenyl-diphospho-N-acetylmuramoyl-L-alanyl-D-glutamyl-meso-2,6-diaminopimeloyl-D-alanyl-D-alanine => Undecaprenyl-diphospho-N-acetylmuramoyl-(N-acetylglucosamine)-L-alanyl-D-glutamyl-meso-2,6-diaminopimeloyl-D-alanyl-D-alanine. Undecaprenyl-diphospho-N-acetylmuramoyl-L-alanyl-D-glutamyl-meso-2,6-diaminopimeloyl-D-alanyl-D-alanine + UDP-N-acetyl-alpha-D-glucosamine <=> Undecaprenyl-diphospho-N-acetylmuramoyl-(N-acetylglucosamine)-L-alanyl-D-glutamyl-meso-2,6-diaminopimeloyl-D-alanyl-D-alanine + UDP (R05032, EC 2.4.1.227). Catalysed by UDP-N-acetylglucosamine--N-acetylmuramyl-(pentapeptide) pyrophosphoryl-undecaprenol N-acetylglucosamine transferase: murG.
  UDP-N-acetyl-3-(1-carboxyvinyl)-D-glucosamine => UDP-N-acetylmuramate. UDP-N-acetylmuramate + NADP+ <=> UDP-N-acetyl-3-(1-carboxyvinyl)-D-glucosamine + NADPH + H+ (R03192, EC 1.3.1.98). Catalysed by UDP-N-acetylmuramate dehydrogenase: murB.
  D-Alanine <=> D-Alanyl-D-alanine. ATP + 2 D-Alanine <=> ADP + Orthophosphate + D-Alanyl-D-alanine (R01150, EC 6.3.2.4). Catalysed by D-alanine-D-alanine ligase: E5675_06590, E5675_07810.
  trans,trans-Farnesyl diphosphate => di-trans,poly-cis-Undecaprenyl diphosphate. trans,trans-Farnesyl diphosphate + 8 Isopentenyl diphosphate <=> di-trans,poly-cis-Undecaprenyl diphosphate + 8 Diphosphate (R06447, EC 2.5.1.31). Catalysed by undecaprenyl diphosphate synthase: uppS (E5675_06230).
  di-trans,poly-cis-Undecaprenyl diphosphate => di-trans,poly-cis-Undecaprenyl phosphate. di-trans,poly-cis-Undecaprenyl diphosphate + H2O <=> di-trans,poly-cis-Undecaprenyl phosphate + Orthophosphate (R05627, EC 3.6.1.27). Catalysed by undecaprenyl-diphosphatase: E5675_05335.

Other genes on the map:
  E5675_06545: penicillin-binding protein 2 [K03587; EC 3.4.16.4]
  E5675_06570: cell division protein FtsW [K03588; EC 2.4.99.28]
  mtgA (E5675_07080): monofunctional biosynthetic peptidoglycan transglycosylase [K03814; EC 2.4.99.28]
  E5675_02335: penicillin-binding protein [K05366; EC 2.4.99.28, 3.4.16.4]
  E5675_07605: penicillin-binding protein [K05366; EC 2.4.99.28, 3.4.16.4]
  E5675_20550: PBP1A family penicillin-binding protein [K05366; EC 2.4.99.28, 3.4.16.4]
  pbpC (E5675_01070): penicillin-binding protein 1C [K05367; EC 2.4.99.28]
  mrdA (E5675_09810): penicillin-binding protein 2 [K05515; EC 3.4.16.4]
  rodA (E5675_09805): rod shape-determining protein RodA [K05837; EC 2.4.99.28]
  E5675_10700: D-alanyl-D-alanine carboxypeptidase [K07258; EC 3.4.16.4]
  dacB (E5675_16770): D-alanyl-D-alanine carboxypeptidase\/D-alanyl-D-alanine-endopeptidase [K07259; EC 3.4.16.4, 3.4.21.-]

The pathway described above: Peptidoglycan biosynthesis - Sphingopyxis sp. PAMC25046
KEGG pathway sphx00550
Class: Metabolism > Glycan biosynthesis and metabolism
